bacIII-FNE-F8 (celawson87/reverseEcology): Glycolysis / Gluconeogenesis
Organism: an organism or community that the file does not name
19 reactions and 26 genes.
The model file names no subsystems; reactions are grouped by the subsystem or pathway that their identifiers have in BiGG, VMH, KEGG or MetaCyc, so a group may be only a fragment of its pathway.

1. 2-Phospho-D-glycerate hydro-lyase, EC 4.2.1.11
   2-Phospho-D-glycerate <-> H2O + Phosphoenolpyruvate  (cytosol)
   Genes: bacIII-FNE-F8_CDS_6064

2. ATP:pyruvate O2-phosphotransferase, EC 2.7.1.40
   ATP + Pyruvate <-> ADP + Phosphoenolpyruvate  (cytosol)
   Genes: bacIII-FNE-F8_CDS_6637

3. alpha-D-Glucose 1-phosphate 1,6-phosphomutase, EC 5.4.2.2, 5.4.2.5
   Glucose-1-phosphate <-> D-glucose-6-phosphate  (cytosol)
   Genes: bacIII-FNE-F8_CDS_9543

4. alpha-D-Glucose 6-phosphate ketol-isomerase, EC 5.1.3.15, 5.3.1.9
   D-glucose-6-phosphate <-> beta-D-Glucose 6-phosphate  (cytosol)
   Genes: bacIII-FNE-F8_CDS_9807

5. beta-D-Glucose 6-phosphate ketol-isomerase, EC 5.3.1.9
   beta-D-Glucose 6-phosphate <-> D-fructose-6-phosphate  (cytosol)
   Genes: bacIII-FNE-F8_CDS_5463 or bacIII-FNE-F8_CDS_9807

6. ATP:D-glucose 6-phosphotransferase, EC 2.7.1.1, 2.7.1.2
   ATP + beta-D-Glucose <-> ADP + beta-D-Glucose 6-phosphate  (cytosol)
   Genes: bacIII-FNE-F8_CDS_9805

7. alpha-D-Glucose 1-epimerase, EC 5.1.3.3
   D-Glucose <-> beta-D-Glucose  (cytosol)
   Genes: bacIII-FNE-F8_CDS_6655

8. (S)-Lactate:NAD+ oxidoreductase, EC 1.1.1.27
   NAD + L-Lactate <-> NADH + Pyruvate + H+  (cytosol)
   Genes: bacIII-FNE-F8_CDS_6967

9. pyruvate:thiamin diphosphate acetaldehydetransferase, EC 1.2.4.1, 2.2.1.6, 4.1.1.1
   Pyruvate + TPP + H+ -> CO2 + 2-Hydroxyethyl-ThPP  (cytosol)
   Genes: (bacIII-FNE-F8_CDS_8272 and unknown gene) or (bacIII-FNE-F8_CDS_7361 and bacIII-FNE-F8_CDS_950)

10. 2-(alpha-Hydroxyethyl)thiamine diphosphate:lipoamide, EC 1.2.4.1
   Lipoamide + 2-Hydroxyethyl-ThPP <-> TPP + S-Acetyldihydrolipoamide  (cytosol)
   Genes: bacIII-FNE-F8_CDS_7361 and bacIII-FNE-F8_CDS_950

11. acetyl-CoA:enzyme N6-(dihydrolipoyl)lysine S-acetyltransferase, EC 2.3.1.12
   Acetyl-CoA + Dihydrolipoamide <-> CoA + S-Acetyldihydrolipoamide  (cytosol)
   Genes: bacIII-FNE-F8_CDS_9265

12. GTP:oxaloacetate carboxy-lyase (transphosphorylating), EC 4.1.1.32
   Oxaloacetate + GTP + H+ -> CO2 + GDP + Phosphoenolpyruvate  (cytosol)
   Genes: bacIII-FNE-F8_CDS_7347

13. D-Glyceraldehyde-3-phosphate:NAD+ oxidoreductase(phosphorylating), EC 1.2.1.12, 1.2.1.59
   NAD + Phosphate + Glyceraldehyde3-phosphate <-> NADH + 1,3-Bisphospho-D-glycerate  (cytosol)
   Genes: bacIII-FNE-F8_CDS_8484 or bacIII-FNE-F8_CDS_7555

14. ATP:3-phospho-D-glycerate 1-phosphotransferase, EC 2.7.2.3
   ATP + H+ + 3-Phosphoglycerate <-> ADP + 1,3-Bisphospho-D-glycerate  (cytosol)
   Genes: bacIII-FNE-F8_CDS_7408

15. Ethanol:NAD+ oxidoreductase, EC 1.1.1.1, 1.1.1.71
   NAD + Ethanol <-> NADH + H+ + Acetaldehyde  (cytosol)
   Genes: bacIII-FNE-F8_CDS_9845 or bacIII-FNE-F8_CDS_7319 or bacIII-FNE-F8_CDS_9020 or bacIII-FNE-F8_CDS_9769 or bacIII-FNE-F8_CDS_9214

16. Acetaldehyde:NAD+ oxidoreductase, EC 1.2.1.3, 1.2.1.5
   H2O + NAD + Acetaldehyde -> NADH + Acetate + 2 H+  (cytosol)
   Genes: bacIII-FNE-F8_CDS_5856

17. Acetate:CoA ligase (AMP-forming), EC 6.2.1.1
   ATP + CoA + Acetate + H+ <-> PPi + AMP + Acetyl-CoA  (cytosol)
   Genes: bacIII-FNE-F8_CDS_8549

18. 2-Phospho-D-glycerate 2,3-phosphomutase, EC 5.4.2.1, 5.4.2.11, 5.4.2.12
   2-Phospho-D-glycerate <-> 3-Phosphoglycerate  (cytosol)
   Genes: bacIII-FNE-F8_CDS_5993 or bacIII-FNE-F8_CDS_4507

19. D-Glyceraldehyde-3-phosphate ketol-isomerase, EC 5.3.1.1
   Glyceraldehyde3-phosphate <-> Glycerone-phosphate  (cytosol)
   Genes: bacIII-FNE-F8_CDS_5501